Aromatic Compound degradation in an organism or community that the file does not name
Subsystem of P3_C11 (Mvgnu/glyclact), a genome-scale metabolic model of an organism or community that the file does not name. It holds 10 reactions.
The model file names no subsystems; reactions are grouped by the subsystem or pathway that their identifiers have in BiGG, VMH, KEGG or MetaCyc, so a group may be only a fragment of its pathway.

1. Benzyl alcohol dehydrogenase, EC 1.1.1.1, 1.1.1.21, 1.1.1.90
   Benzyl alcohol + NAD+ <-> Benzaldehyde + H+ + NADH  (cytosol)

2. Benzaldehyde dehydrogenase, EC 1.2.1.28, 1.2.1.29
   Benzaldehyde + H2O + NAD+ <-> Benzoate + 2 H+ + NADH  (cytosol)

3. Benzoate CoA ligase, EC 6.2.1.25
   ATP + Benzoate + CoA + 4 H+ -> AMP + Benzoyl-CoA + Diphosphate  (cytosol)

4. Benzoylsuccinyl-CoA thiolase
   CoA + 4 H+ + O-Succinylbenzoyl-CoA <-> Benzoyl-CoA + Succinyl-CoA  (cytosol)

5. Benzylsuccinate CoA-transferase, EC 2.8.3.15
   Benzylsuccinate + Succinyl-CoA <-> Benzylsuccinyl-CoA + Succinate  (cytosol)

6. Benzylsuccinyl-CoA dehydrogenase
   Benzylsuccinyl-CoA + FAD <-> FADH2 + E-Phenylitaconyl-CoA  (cytosol)

7. Phenylitaconyl-CoA hydratase, EC 4.2.1.-
   H2O + E-Phenylitaconyl-CoA <-> (Hydroxymethylphenyl)succinyl-CoA  (cytosol)

8. 2-[hydroxy(phenyl)methyl]-succinyl-CoA dehydrogenase
   (Hydroxymethylphenyl)succinyl-CoA + NAD+ <-> H+ + NADH + O-Succinylbenzoyl-CoA  (cytosol)

9. Benzylsuccinate synthase, EC 4.1.99.11
   Fumarate + Toluene <-> Benzylsuccinate  (cytosol)

10. P-cresol methylhydroxylase / 4-hydroxybenzyl alcohol dehydrogenase(membrane bound, enzyme)
   4-Hydroxy-benzyl alcohol [periplasm] + Menaquinone 8 [cytosol] -> 4-Hydroxybenzaldehyde [periplasm] + Menaquinol 8 [cytosol]